Cardiolipin Biosynthesis CL(20:2(11Z,14Z)/20:2(11Z,14Z)/20:3(11Z,14Z,17Z)/18:0) (SMP0246722)

Organism: Homo sapiens
Category: Metabolite Pathway / Metabolic

Summary
Cardiolipin (CL) is an important component of the inner mitochondrial membrane where it constitutes about 20% of the total lipid composition. It is essential for the optimal function of numerous enzymes that are involved in mitochondrial energy metabolism (Wikipedia). Cardiolipin biosynthesis occurs mainly in the mitochondria, but there also exists an alternative synthesis route for CDP-diacylglycerol that takes place in the endoplasmic reticulum. This second route may supplement this pathway. All membrane-localized enzymes are coloured dark green in the image. First, dihydroxyacetone phosphate (or glycerone phosphate) from glycolysis is used by the cytosolic enzyme glycerol-3-phosphate dehydrogenase [NAD(+)] to synthesize sn-glycerol 3-phosphate. Second, the mitochondrial outer membrane enzyme glycerol-3-phosphate acyltransferase esterifies an acyl-group to the sn-1 position of sn-glycerol 3-phosphate to form 1-acyl-sn-glycerol 3-phosphate (lysophosphatidic acid or LPA). Third, the enzyme 1-acyl-sn-glycerol-3-phosphate acyltransferase converts LPA into phosphatidic acid (PA or 1,2-diacyl-sn-glycerol 3-phosphate) by esterifying an acyl-group to the sn-2 position of the glycerol backbone. PA is then transferred to the inner mitochondrial membrane to continue cardiolipin synthesis. Fourth, magnesium-dependent phosphatidate cytidylyltransferase catalyzes the conversion of PA into CDP-diacylglycerol. Fifth, CDP-diacylglycerol--glycerol-3-phosphate 3-phosphatidyltransferase synthesizes phosphatidylglycerophosphate (PGP). Sixth, phosphatidylglycerophosphatase and protein-tyrosine phosphatase dephosphorylates PGP to form phosphatidylglycerol (PG). Last, cardiolipin synthase catalyzes the synthesis of cardiolipin by transferring a phosphatidyl group from a second CDP-diacylglycerol to PG. It requires a divalent metal cation cofactor.

Reactions among these elements
1. Dihydroxyacetone phosphate + NADH => Glycerol 3-phosphate + NAD; enzyme: Glycerol-3-phosphate dehydrogenase [NAD(+)], cytoplasmic (GPD1)
2. Eicosadienoyl-CoA + Glycerol 3-phosphate => Coenzyme A + LysoPA(20:2(11Z,14Z)/0:0); enzyme: Glycerol-3-phosphate acyltransferase (GPAM)
3. LysoPA(20:2(11Z,14Z)/0:0) + Eicosadienoyl-CoA => Coenzyme A + PA(20:2(11Z,14Z)/20:2(11Z,14Z)); enzyme: 1-Acyl-sn-glycerol-3-phosphate acyltransferase epsilon

Proteins
Glycerol-3-phosphate dehydrogenase [NAD(+)], cytoplasmic (GPD1, P21695); 1-Acyl-sn-glycerol-3-phosphate acyltransferase epsilon (AGPAT5, Q9NUQ2); Phosphatidate cytidylyltransferase 2 (CDS2, O95674); CDP-diacylglycerol--glycerol-3-phosphate 3-phosphatidyltransferase, mitochondrial (PGS1, Q32NB8); Phosphatidylglycerophosphatase and protein-tyrosine phosphatase 1 (PTPMT1, Q8WUK0); Cardiolipin synthase (CRLS1, Q9UJA2); Glycerol-3-phosphate acyltransferase

Genes in the diagram
GPAM

Metabolites
Coenzyme A; Cytidine monophosphate; Cytidine triphosphate; Dihydroxyacetone phosphate; Eicosadienoyl-CoA; Glycerol 3-phosphate; Hydrogen Ion; LysoPA(20:2(11Z,14Z)/0:0); NAD; NADH; PA(20:2(11Z,14Z)/20:2(11Z,14Z)); PG(16:0/16:0); Phosphate; Pyrophosphate; Water

References
PMID 16678169, PMID 21173190, PMID 22409430, PMID 18238778, PMID 24549054, PMID 7772607, PMID 14702039, PMID 17974005